Beta oxidation of unsaturated fatty acids (n-9) (peroxisomal) in Homo sapiens
Subsystem of ecModel_batch (SysBioChalmers/EnzymeConstrained_humanModels), a genome-scale metabolic model of Homo sapiens. It holds 58 reactions and 9 genes.

1. (arm)
   hexacosenoyl-CoA + O2 → pmet_HMR_3326  (peroxisome)
   Genes: ACOX3 or ACOX1

2. (No1)
   12.8601 prot_O15254 [extracellular] + pmet_HMR_3326 [peroxisome] → H2O2 [peroxisome] + trans,cis-2,17-hexacosadienoyl-CoA [peroxisome]
   Genes: ACOX3

3. (No1)
   H2O [peroxisome] + trans,cis-2,17-hexacosadienoyl-CoA [peroxisome] + 1.5288e-07 prot_P40939 [extracellular] + 1.5288e-07 prot_Q08426 [extracellular] + 1.5288e-07 prot_O75521 [extracellular] + 1.5288e-07 prot_P42126 [extracellular] → 3(S)-hydroxy-hexacosenoyl-CoA [peroxisome]
   Genes: HADHA and EHHADH and ECI1 and ECI2

4. (No1)
   3(S)-hydroxy-hexacosenoyl-CoA [peroxisome] + NAD+ [peroxisome] + 1.5288e-07 prot_Q08426 [extracellular] + 1.5288e-07 prot_P09110 [extracellular] + 1.5288e-07 prot_P51659 [extracellular] → 3-oxo-hexacosenoyl-CoA [peroxisome] + H+ [peroxisome] + NADH [peroxisome]
   Genes: ACAA1 and EHHADH and HSD17B4

5. (No1)
   3-oxo-hexacosenoyl-CoA [peroxisome] + CoA [peroxisome] + 1.8769e-05 prot_P09110 [extracellular] + 1.8769e-05 prot_Q9ULV0 [extracellular] → (15Z)-tetracosenoyl-CoA [peroxisome] + acetyl-CoA [peroxisome]
   Genes: ACAA1 and MYO5B

6. (arm)
   (15Z)-tetracosenoyl-CoA + O2 → pmet_HMR_3330  (peroxisome)
   Genes: ACOX3 or ACOX1

7. (No1)
   12.8601 prot_O15254 [extracellular] + pmet_HMR_3330 [peroxisome] → H2O2 [peroxisome] + trans,cis-2,15-tetracosadienoyl-CoA [peroxisome]
   Genes: ACOX3

8. (No1)
   H2O [peroxisome] + trans,cis-2,15-tetracosadienoyl-CoA [peroxisome] + 1.5288e-07 prot_P40939 [extracellular] + 1.5288e-07 prot_Q08426 [extracellular] + 1.5288e-07 prot_O75521 [extracellular] + 1.5288e-07 prot_P42126 [extracellular] → 3(S)-hydroxy-cis-15-tetracosaenoyl-CoA [peroxisome]
   Genes: HADHA and EHHADH and ECI1 and ECI2

9. (No1)
   3(S)-hydroxy-cis-15-tetracosaenoyl-CoA [peroxisome] + NAD+ [peroxisome] + 1.5288e-07 prot_Q08426 [extracellular] + 1.5288e-07 prot_P09110 [extracellular] + 1.5288e-07 prot_P51659 [extracellular] → 3-oxo-cis-15-tetracosaenoyl-CoA [peroxisome] + H+ [peroxisome] + NADH [peroxisome]
   Genes: ACAA1 and EHHADH and HSD17B4

10. (No1)
   3-oxo-cis-15-tetracosaenoyl-CoA [peroxisome] + CoA [peroxisome] + 1.8769e-05 prot_P09110 [extracellular] + 1.8769e-05 prot_Q9ULV0 [extracellular] → (13Z)-docosenoyl-CoA [peroxisome] + acetyl-CoA [peroxisome]
   Genes: ACAA1 and MYO5B

11. (arm)
   (13Z)-docosenoyl-CoA + O2 → pmet_HMR_3334  (peroxisome)
   Genes: ACOX3 or ACOX1

12. (No1)
   12.8601 prot_O15254 [extracellular] + pmet_HMR_3334 [peroxisome] → H2O2 [peroxisome] + trans,cis-2,13-docosadienoyl-CoA [peroxisome]
   Genes: ACOX3

13. (No1)
   H2O [peroxisome] + trans,cis-2,13-docosadienoyl-CoA [peroxisome] + 1.5288e-07 prot_P40939 [extracellular] + 1.5288e-07 prot_Q08426 [extracellular] + 1.5288e-07 prot_O75521 [extracellular] + 1.5288e-07 prot_P42126 [extracellular] → 3(S)-hydroxy-13-cis-docosenoyl-CoA [peroxisome]
   Genes: HADHA and EHHADH and ECI1 and ECI2

14. (No1)
   3(S)-hydroxy-13-cis-docosenoyl-CoA [peroxisome] + NAD+ [peroxisome] + 1.5288e-07 prot_Q08426 [extracellular] + 1.5288e-07 prot_P09110 [extracellular] + 1.5288e-07 prot_P51659 [extracellular] → 3-oxo-13cis-docosenoyl-CoA [peroxisome] + H+ [peroxisome] + NADH [peroxisome]
   Genes: ACAA1 and EHHADH and HSD17B4

15. (No1)
   3-oxo-13cis-docosenoyl-CoA [peroxisome] + CoA [peroxisome] + 1.8769e-05 prot_P09110 [extracellular] + 1.8769e-05 prot_Q9ULV0 [extracellular] → (11Z)-eicosenoyl-CoA [peroxisome] + acetyl-CoA [peroxisome]
   Genes: ACAA1 and MYO5B

16. (arm)
   (11Z)-eicosenoyl-CoA + O2 → pmet_HMR_3338  (peroxisome)
   Genes: ACOX3 or ACOX1

17. (No1)
   12.8601 prot_O15254 [extracellular] + pmet_HMR_3338 [peroxisome] → H2O2 [peroxisome] + trans,cis-2,11-eicosadienoyl-CoA [peroxisome]
   Genes: ACOX3

18. (No1)
   H2O [peroxisome] + trans,cis-2,11-eicosadienoyl-CoA [peroxisome] + 1.5288e-07 prot_P40939 [extracellular] + 1.5288e-07 prot_Q08426 [extracellular] + 1.5288e-07 prot_O75521 [extracellular] + 1.5288e-07 prot_P42126 [extracellular] → 3(S)-hydroxy-11-cis-eicosenoyl-CoA [peroxisome]
   Genes: HADHA and EHHADH and ECI1 and ECI2

19. (No1)
   3(S)-hydroxy-11-cis-eicosenoyl-CoA [peroxisome] + NAD+ [peroxisome] + 1.5288e-07 prot_Q08426 [extracellular] + 1.5288e-07 prot_P09110 [extracellular] + 1.5288e-07 prot_P51659 [extracellular] → 3-oxo-11-cis-eicosenoyl-CoA [peroxisome] + H+ [peroxisome] + NADH [peroxisome]
   Genes: ACAA1 and EHHADH and HSD17B4

20. (No1)
   3-oxo-11-cis-eicosenoyl-CoA [peroxisome] + CoA [peroxisome] + 1.8769e-05 prot_P09110 [extracellular] + 1.8769e-05 prot_Q9ULV0 [extracellular] → acetyl-CoA [peroxisome] + oleoyl-CoA [peroxisome]
   Genes: ACAA1 and MYO5B

21. (arm)
   O2 + oleoyl-CoA → pmet_HMR_3342  (peroxisome)
   Genes: ACOX3 or ACOX1

22. (No1)
   12.8601 prot_O15254 [extracellular] + pmet_HMR_3342 [peroxisome] → H2O2 [peroxisome] + trans,cis-octadeca-2,9-dienoyl-CoA [peroxisome]
   Genes: ACOX3

23. (No1)
   H2O [peroxisome] + trans,cis-octadeca-2,9-dienoyl-CoA [peroxisome] + 1.5288e-07 prot_P40939 [extracellular] + 1.5288e-07 prot_Q08426 [extracellular] + 1.5288e-07 prot_O75521 [extracellular] + 1.5288e-07 prot_P42126 [extracellular] → (S)-3-hydroxyoleyleoyl-CoA [peroxisome]
   Genes: HADHA and EHHADH and ECI1 and ECI2

24. (No1)
   (S)-3-hydroxyoleyleoyl-CoA [peroxisome] + NAD+ [peroxisome] + 1.5288e-07 prot_Q08426 [extracellular] + 1.5288e-07 prot_P09110 [extracellular] + 1.5288e-07 prot_P51659 [extracellular] → 3-oxooleoyl-CoA [peroxisome] + H+ [peroxisome] + NADH [peroxisome]
   Genes: ACAA1 and EHHADH and HSD17B4

25. (No1)
   3-oxooleoyl-CoA [peroxisome] + CoA [peroxisome] + 1.8769e-05 prot_P09110 [extracellular] + 1.8769e-05 prot_Q9ULV0 [extracellular] → 7-hexadecenoyl-CoA [peroxisome] + acetyl-CoA [peroxisome]
   Genes: ACAA1 and MYO5B

26. (arm)
   7-hexadecenoyl-CoA + O2 → pmet_HMR_3346  (peroxisome)
   Genes: ACOX3 or ACOX1

27. (No1)
   12.8601 prot_O15254 [extracellular] + pmet_HMR_3346 [peroxisome] → H2O2 [peroxisome] + trans,cis-hexadeca-2,7-dienoyl-CoA [peroxisome]
   Genes: ACOX3

28. (No1)
   H2O [peroxisome] + trans,cis-hexadeca-2,7-dienoyl-CoA [peroxisome] + 1.5288e-07 prot_P40939 [extracellular] + 1.5288e-07 prot_Q08426 [extracellular] + 1.5288e-07 prot_O75521 [extracellular] + 1.5288e-07 prot_P42126 [extracellular] → (S)-3-hydroxy-7-hexadecenoyl-CoA [peroxisome]
   Genes: HADHA and EHHADH and ECI1 and ECI2

29. (No1)
   (S)-3-hydroxy-7-hexadecenoyl-CoA [peroxisome] + NAD+ [peroxisome] + 1.5288e-07 prot_Q08426 [extracellular] + 1.5288e-07 prot_P09110 [extracellular] + 1.5288e-07 prot_P51659 [extracellular] → 3-oxo-7-hexadecenoyl-CoA [peroxisome] + H+ [peroxisome] + NADH [peroxisome]
   Genes: ACAA1 and EHHADH and HSD17B4

30. (No1)
   3-oxo-7-hexadecenoyl-CoA [peroxisome] + CoA [peroxisome] + 1.8769e-05 prot_P09110 [extracellular] + 1.8769e-05 prot_Q9ULV0 [extracellular] → 5-tetradecenoyl-CoA [peroxisome] + acetyl-CoA [peroxisome]
   Genes: ACAA1 and MYO5B

31. (arm)
   5-tetradecenoyl-CoA + O2 → pmet_HMR_3350  (peroxisome)
   Genes: ACOX3 or ACOX1

32. (No1)
   12.8601 prot_O15254 [extracellular] + pmet_HMR_3350 [peroxisome] → H2O2 [peroxisome] + trans,cis-myristo-2,5-dienoyl-CoA [peroxisome]
   Genes: ACOX3

33. (No1)
   H2O [peroxisome] + trans,cis-myristo-2,5-dienoyl-CoA [peroxisome] + 1.5288e-07 prot_P40939 [extracellular] + 1.5288e-07 prot_Q08426 [extracellular] + 1.5288e-07 prot_O75521 [extracellular] + 1.5288e-07 prot_P42126 [extracellular] → cis-(3S)-hydroxytetradec-5-enoyl-CoA [peroxisome]
   Genes: HADHA and EHHADH and ECI1 and ECI2

34. (No1)
   cis-(3S)-hydroxytetradec-5-enoyl-CoA [peroxisome] + NAD+ [peroxisome] + 1.5288e-07 prot_Q08426 [extracellular] + 1.5288e-07 prot_P09110 [extracellular] + 1.5288e-07 prot_P51659 [extracellular] → 3-oxomyrist-5-enoyl-CoA [peroxisome] + H+ [peroxisome] + NADH [peroxisome]
   Genes: ACAA1 and EHHADH and HSD17B4

35. (No1)
   3-oxomyrist-5-enoyl-CoA [peroxisome] + CoA [peroxisome] + 1.8769e-05 prot_P09110 [extracellular] + 1.8769e-05 prot_Q9ULV0 [extracellular] → (3Z)-dodecenoyl-CoA [peroxisome] + acetyl-CoA [peroxisome]
   Genes: ACAA1 and MYO5B

36. (reversible) (No1)
   (3Z)-dodecenoyl-CoA [peroxisome] + 1.5288e-07 prot_P40939 [extracellular] + 1.5288e-07 prot_Q08426 [extracellular] + 1.5288e-07 prot_O75521 [extracellular] + 1.5288e-07 prot_P42126 [extracellular] → (2E)-dodecenoyl-CoA [peroxisome]
   Genes: HADHA and EHHADH and ECI1 and ECI2

37. (No1)
   (2E)-dodecenoyl-CoA [peroxisome] + 1.5288e-07 prot_P40939 [extracellular] + 1.5288e-07 prot_Q08426 [extracellular] + 1.5288e-07 prot_O75521 [extracellular] + 1.5288e-07 prot_P42126 [extracellular] → (3Z)-dodecenoyl-CoA [peroxisome]
   Genes: HADHA and EHHADH and ECI1 and ECI2

38. (No1)
   (2E)-dodecenoyl-CoA [peroxisome] + 1.5288e-07 prot_P40939 [extracellular] + 1.5288e-07 prot_Q08426 [extracellular] + 1.5288e-07 prot_O75521 [extracellular] + 1.5288e-07 prot_P42126 [extracellular] → (5Z)-dodecenoyl-CoA [peroxisome]
   Genes: HADHA and EHHADH and ECI1 and ECI2

39. (reversible) (No1)
   (5Z)-dodecenoyl-CoA [peroxisome] + 1.5288e-07 prot_P40939 [extracellular] + 1.5288e-07 prot_Q08426 [extracellular] + 1.5288e-07 prot_O75521 [extracellular] + 1.5288e-07 prot_P42126 [extracellular] → (2E)-dodecenoyl-CoA [peroxisome]
   Genes: HADHA and EHHADH and ECI1 and ECI2

40. (No2)
   12.8601 prot_Q15067 [extracellular] + pmet_HMR_3350 [peroxisome] → H2O2 [peroxisome] + trans,cis-myristo-2,5-dienoyl-CoA [peroxisome]
   Genes: ACOX1

41. (No2)
   12.8601 prot_Q15067 [extracellular] + pmet_HMR_3346 [peroxisome] → H2O2 [peroxisome] + trans,cis-hexadeca-2,7-dienoyl-CoA [peroxisome]
   Genes: ACOX1

42. (No2)
   12.8601 prot_Q15067 [extracellular] + pmet_HMR_3342 [peroxisome] → H2O2 [peroxisome] + trans,cis-octadeca-2,9-dienoyl-CoA [peroxisome]
   Genes: ACOX1

43. (No2)
   12.8601 prot_Q15067 [extracellular] + pmet_HMR_3338 [peroxisome] → H2O2 [peroxisome] + trans,cis-2,11-eicosadienoyl-CoA [peroxisome]
   Genes: ACOX1

44. (No2)
   12.8601 prot_Q15067 [extracellular] + pmet_HMR_3334 [peroxisome] → H2O2 [peroxisome] + trans,cis-2,13-docosadienoyl-CoA [peroxisome]
   Genes: ACOX1

45. (No2)
   12.8601 prot_Q15067 [extracellular] + pmet_HMR_3330 [peroxisome] → H2O2 [peroxisome] + trans,cis-2,15-tetracosadienoyl-CoA [peroxisome]
   Genes: ACOX1

46. (No2)
   12.8601 prot_Q15067 [extracellular] + pmet_HMR_3326 [peroxisome] → H2O2 [peroxisome] + trans,cis-2,17-hexacosadienoyl-CoA [peroxisome]
   Genes: ACOX1

47. (arm)
   O2 + palmitoleoyl-CoA → pmet_HMR_3364  (peroxisome)
   Genes: ACOX3 or ACOX1

48. (No1)
   12.8601 prot_O15254 [extracellular] + pmet_HMR_3364 [peroxisome] → H2O2 [peroxisome] + trans,cis-hexadeca-2,9-dienoyl-CoA [peroxisome]
   Genes: ACOX3

49. (No1)
   H2O [peroxisome] + trans,cis-hexadeca-2,9-dienoyl-CoA [peroxisome] + 1.5288e-07 prot_P40939 [extracellular] + 1.5288e-07 prot_Q08426 [extracellular] + 1.5288e-07 prot_O75521 [extracellular] + 1.5288e-07 prot_P42126 [extracellular] → (S)-3-hydroxypalmitoleoyl-CoA [peroxisome]
   Genes: HADHA and EHHADH and ECI1 and ECI2

50. (No1)
   (S)-3-hydroxypalmitoleoyl-CoA [peroxisome] + NAD+ [peroxisome] + 1.5288e-07 prot_Q08426 [extracellular] + 1.5288e-07 prot_P09110 [extracellular] + 1.5288e-07 prot_P51659 [extracellular] → 3-oxopalmitoleoyl-CoA [peroxisome] + H+ [peroxisome] + NADH [peroxisome]
   Genes: ACAA1 and EHHADH and HSD17B4

51. (No1)
   3-oxopalmitoleoyl-CoA [peroxisome] + CoA [peroxisome] + 1.8769e-05 prot_P09110 [extracellular] + 1.8769e-05 prot_Q9ULV0 [extracellular] → (7Z)-tetradecenoyl-CoA [peroxisome] + acetyl-CoA [peroxisome]
   Genes: ACAA1 and MYO5B

52. (arm)
   (7Z)-tetradecenoyl-CoA + O2 → pmet_HMR_3369  (peroxisome)
   Genes: ACOX3 or ACOX1

53. (No1)
   12.8601 prot_O15254 [extracellular] + pmet_HMR_3369 [peroxisome] → H2O2 [peroxisome] + trans,cis-myristo-2,7-dienoyl-CoA [peroxisome]
   Genes: ACOX3

54. (No1)
   H2O [peroxisome] + trans,cis-myristo-2,7-dienoyl-CoA [peroxisome] + 1.5288e-07 prot_P40939 [extracellular] + 1.5288e-07 prot_Q08426 [extracellular] + 1.5288e-07 prot_O75521 [extracellular] + 1.5288e-07 prot_P42126 [extracellular] → cis-(3S)-hydroxytetradec-7-enoyl-CoA [peroxisome]
   Genes: HADHA and EHHADH and ECI1 and ECI2

55. (No1)
   cis-(3S)-hydroxytetradec-7-enoyl-CoA [peroxisome] + NAD+ [peroxisome] + 1.5288e-07 prot_Q08426 [extracellular] + 1.5288e-07 prot_P09110 [extracellular] + 1.5288e-07 prot_P51659 [extracellular] → 3-oxomyrist-7-enoyl-CoA [peroxisome] + H+ [peroxisome] + NADH [peroxisome]
   Genes: ACAA1 and EHHADH and HSD17B4

56. (No1)
   3-oxomyrist-7-enoyl-CoA [peroxisome] + CoA [peroxisome] + 1.8769e-05 prot_P09110 [extracellular] + 1.8769e-05 prot_Q9ULV0 [extracellular] → (5Z)-dodecenoyl-CoA [peroxisome] + acetyl-CoA [peroxisome]
   Genes: ACAA1 and MYO5B

57. (No2)
   12.8601 prot_Q15067 [extracellular] + pmet_HMR_3369 [peroxisome] → H2O2 [peroxisome] + trans,cis-myristo-2,7-dienoyl-CoA [peroxisome]
   Genes: ACOX1

58. (No2)
   12.8601 prot_Q15067 [extracellular] + pmet_HMR_3364 [peroxisome] → H2O2 [peroxisome] + trans,cis-hexadeca-2,9-dienoyl-CoA [peroxisome]
   Genes: ACOX1

Genes: ACOX3, ACOX1, HADHA, EHHADH, ECI1, ECI2, ACAA1, HSD17B4, MYO5B